One subsystem of KBase model GCF_000737575.1, a genome-scale metabolic model of Synechococcus sp. KORDI-49: 12 reactions and 13 genes.
The model file names no subsystems; reactions are grouped by the subsystem or pathway that their identifiers have in BiGG, VMH, KEGG or MetaCyc, so a group may be only a fragment of its pathway.

reaction | equation | compartment | EC | gene rule | PMID
L-Alanine:glyoxylate aminotransferase | L-Alanine + Glyoxalate ⇌ Pyruvate + Glycine | cytosol | 2.6.1.44 | KR49_RS02555 | -
L-Alanine:NAD+ oxidoreductase (deaminating) | H2O + NAD + L-Alanine ⇌ NADH + NH3 + Pyruvate + H+ | cytosol | 1.4.1.1 | KR49_RS05645 | -
L-Aspartic acid:oxygen oxidoreductase (deaminating) | H2O + O2 + L-Aspartate → NH3 + H2O2 + Oxaloacetate | cytosol | 1.4.3.16, 1.4.3.2 | KR49_RS06540 | -
L-Aspartate:2-oxoglutarate aminotransferase | 2-Oxoglutarate + L-Aspartate ⇌ L-Glutamate + Oxaloacetate | cytosol | 2.6.1.1 | KR49_RS11085 and KR49_RS02170 | -
L-glutamine:D-fructose-6-phosphate isomerase (deaminating) | L-Glutamine + D-fructose-6-phosphate ⇌ L-Glutamate + D-Glucosamine phosphate | cytosol | 2.6.1.16 | KR49_RS08875 | -
L-Glutamate:ammonia ligase (ADP-forming) | ATP + NH3 + L-Glutamate → ADP + Phosphate + L-Glutamine + H+ | cytosol | 6.3.1.2 | KR49_RS02565 | -
L-aspartate:L-glutamine amido-ligase (AMP-forming) | H2O + ATP + L-Aspartate + L-Glutamine → PPi + AMP + L-Glutamate + 2 H+ + L-Asparagine | cytosol | 6.3.5.4 | KR49_RS12005 | -
L-Glutamate:NADP+ oxidoreductase (transaminating) | NADP + 2 L-Glutamate ⇌ NADPH + 2-Oxoglutarate + L-Glutamine + H+ | cytosol | 1.4.1.13 | KR49_RS12960 | -
L-Glutamine amidohydrolase | H2O + L-Glutamine → NH3 + L-Glutamate | cytosol | 3.5.1.2, 3.5.1.38, 6.3.5.4 | KR49_RS05640 | -
L-Asparagine amidohydrolase | H2O + L-Asparagine → NH3 + L-Aspartate | cytosol | 3.5.1.1, 3.5.1.38 | KR49_RS07115 | -
L-Citrulline:L-aspartate ligase (AMP-forming) | ATP + L-Aspartate + Citrulline ⇌ PPi + AMP + 2 H+ + L-Argininosuccinate | cytosol | 6.3.4.5 | KR49_RS08090 | -
2-(Nomega-L-arginino)succinate arginine-lyase (fumarate-forming) | L-Argininosuccinate ⇌ L-Arginine + Fumarate | cytosol | 4.3.2.1 | KR49_RS08215 | -

Subsystem: Alanine, aspartate and glutamate metabolism